One subsystem of Leifsonia_xyli_subsp._xyli_str._CTCB07_SEED_model (yw595/SEED), a genome-scale metabolic model of Leifsonia xyli subsp. xyli str. CTCB07: 3 reactions and 3 genes.

1. ATP:pyruvate O2-phosphotransferase, EC 2.7.1.40
   ATP + Pyruvate ⇌ ADP + Phosphoenolpyruvate  (cytosol)
   Genes: peg.502

2. Pyruvate:carbon-dioxide ligase (ADP-forming), EC 6.4.1.1
   ATP + Pyruvate + H2CO3 ⇌ ADP + Phosphate + Oxaloacetate + H+  (cytosol)
   Genes: peg.563

3. GTP:oxaloacetate carboxy-lyase (transphosphorylating), EC 4.1.1.32
   Oxaloacetate + GTP + H+ → CO2 + GDP + Phosphoenolpyruvate  (cytosol)
   Genes: peg.1448

Subsystem: Pyruvate metabolism I: anaplerotic reactions, PEP